Phenylalanine, tyrosine and tryptophan biosynthesis in Gardnerella vaginalis
Subsystem of 2702.171 (emmamglass/bacterialvaginosis_interactions), a genome-scale metabolic model of Gardnerella vaginalis. It holds 16 reactions and 14 genes.
The model file names no subsystems; reactions are grouped by the subsystem or pathway that their identifiers have in BiGG, VMH, KEGG or MetaCyc, so a group may be only a fragment of its pathway.
Gene identifiers with a prefix, such as gva:HMPREF0424_0482, appear to be sequence matches in KEGG and can belong to other species.

1. L-Arogenate hydro-lyase (decarboxylating) (rxn19253_c), EC 4.2.1.51, 4.2.1.91
   Pretyrosine + H+ → H2O + CO2 + L-Phenylalanine  (cytosol)
   Genes: gva:HMPREF0424_0482 or vfi:VF_1270 or bbay:A4V04_08065

2. Shikimate 5-Dehydrogenase (rxn27110_c), EC 1.1.1.25, 1.1.1.282
   Shikimate + NADP ⇌ 3-Dehydroshikimate + NADPH + H+  (cytosol)
   Genes: gva:HMPREF0424_0911 or ptp:RCA23_c30470

3. 3-DEHYDROQUINATE-DEHYDRATASE-RXN (rxn30580_c), EC 4.2.1.10
   5-Dehydroquinate ⇌ H2O + 3-Dehydroshikimate  (cytosol)
   Genes: gva:HMPREF0424_0381

4. Dahpsyn-Rxn.N (rxn38069_c), EC 2.5.1.54, 4.1.2.15
   H2O + Phosphoenolpyruvate + D-Erythrose4-phosphate → DAHP + Phosphate  (cytosol)
   Genes: gva:HMPREF0424_0218

5. 3-Dehydroquinate-Synthase-Rxn.D (rxn32559_c), EC 4.2.3.4
   DAHP → Phosphate + 5-Dehydroquinate  (cytosol)
   Genes: gva:HMPREF0424_0380

6. ANPRT (rxn38274_c), EC 2.4.2.18
   Anthranilate + PRPP → N-5-phosphoribosyl-anthranilate + PPi + H+  (cytosol)
   Genes: daa:AKL17_1428

7. N-(5-Phospho-beta-D-ribosyl)anthranilate ketol-isomerase (rxn02508_c), EC 5.3.1.24
   N-5-phosphoribosyl-anthranilate ⇌ 1-(2-carboxyphenylamino)-1-deoxyribulose 5-phosphate  (cytosol)

8. 1-(2-Carboxyphenylamino)-1-Deoxy-D-Ribulose-5-Phosphate Carboxy-Lyase(Cyclizing) (rxn02507_c), EC 4.1.1.48
   1-(2-carboxyphenylamino)-1-deoxyribulose 5-phosphate + H+ → H2O + CO2 + Indoleglycerol phosphate  (cytosol)

9. (1S,2R)-1-C-(Indol-3-Yl)Glycerol 3-Phosphate D-Glyceraldehyde-3-Phosphate-Lyase (rxn33281_c), EC 4.1.2.8, 4.2.1.20
   Indoleglycerol phosphate ⇌ indol + Glyceraldehyde3-phosphate  (cytosol)
   Genes: gva:HMPREF0424_1349

10. L-Serine hydro-lyase (adding indoleglycerol-phosphate) (rxn30979_c), EC 4.2.1.122, 4.2.1.20
   L-Serine + indol → L-Tryptophan + H2O  (cytosol)
   Genes: gva:HMPREF0424_1349

11. ATP:shikimate 3-phosphotransferase (rxn38710_c), EC 2.7.1.71
   ATP + Shikimate ⇌ ADP + H+ + 3-phosphoshikimate  (cytosol)
   Genes: gva:HMPREF0424_0380

12. 3-Phosphoshikimate 1-Carboxyvinyltransferase (rxn33166_c), EC 2.5.1.19
   Phosphoenolpyruvate + 3-phosphoshikimate → 5-O--1-Carboxyvinyl-3-phosphoshikimate + Phosphate  (cytosol)
   Genes: gva:HMPREF0424_0622

13. Chorismate Synthase (rxn32460_c), EC 4.2.3.5
   5-O--1-Carboxyvinyl-3-phosphoshikimate → Chorismate + Phosphate  (cytosol)
   Genes: gva:HMPREF0424_0379

14. Chorismate Mutase (rxn33299_c), EC 5.4.99.5
   Chorismate → Prephenate  (cytosol)
   Genes: gva:HMPREF0424_0482 or gva:HMPREF0424_0113

15. Prephenate Dehydratase (rxn33346_c), EC 4.2.1.51, 4.2.1.91
   Prephenate + H+ → H2O + CO2 + Phenylpyruvate  (cytosol)
   Genes: gva:HMPREF0424_0482 or vfi:VF_1270 or bbay:A4V04_08065

16. Prephenate Dehydrogenase (rxn33078_c), EC 1.3.1.12
   NAD + Prephenate → NADH + CO2 + p-hydroxyphenylpyruvate  (cytosol)
   Genes: gva:HMPREF0424_0483

Genes: gva:HMPREF0424_0622, gva:HMPREF0424_0379, gva:HMPREF0424_0482, vfi:VF_1270, bbay:A4V04_08065, gva:HMPREF0424_0113, gva:HMPREF0424_0911, ptp:RCA23_c30470, gva:HMPREF0424_0483, gva:HMPREF0424_1349, gva:HMPREF0424_0381, gva:HMPREF0424_0218, daa:AKL17_1428, gva:HMPREF0424_0380